. (ModelSEED/MicrobiomeNotebooks): Fatty acid biosynthesis
Organism: Bifidobacterium catenulatum DSM 16992 = JCM 1194 = LMG 11043
24 reactions and 9 genes.
The model file names no subsystems; reactions are grouped by the subsystem or pathway that their identifiers have in BiGG, VMH, KEGG or MetaCyc, so a group may be only a fragment of its pathway.

reaction | equation | compartment | EC | gene rule | PMID
rxn05353_c0: Butyryl-[acyl-carrier protein]:malonyl-CoA C-acyltransferase(decarboxylating, oxoacyl- and enoyl-reducing and thioester-hydrolysing) | NADPH + 2 H+ + But-2-enoyl-[acyl-carrier protein] → NADP + Butyryl-ACP | cytosol | 1.3.1.10 | GMHOLO_01235 | -
rxn05346_c0: butyryl-[acyl-carrier protein]:malonyl-[acyl-carrier-protein] C-acyltransferase (decarboxylating) | Butyryl-ACP + Malonyl-acyl-carrierprotein- → CO2 + 3-Oxohexanoyl-[acp] + ACP | cytosol | 2.3.1.179, 2.3.1.180, 2.3.1.41 | GMHOLO_01235 | -
rxn05337_c0: (3R)-3-Hydroxyhexanoyl-[acyl-carrier-protein]:NADP+ oxidoreductase | NADP + D-3-Hydroxyhexanoyl-[acp] ⇌ NADPH + 3-Oxohexanoyl-[acp] | cytosol | 1.1.1.100, 2.3.1.85, 2.3.1.86 | GMHOLO_03335 or GMHOLO_05290 or GMHOLO_05485 or GMHOLO_01235 | -
rxn05349_c0: acetyl-CoA:[acyl-carrier-protein] S-acetyltransferase | Acetyl-CoA + ACP ⇌ CoA + Acetyl-ACP | cytosol | 2.3.1.179, 2.3.1.180, 2.3.1.38 | GMHOLO_01235 | -
rxn05347_c0: Acyl-[acyl-carrier-protein]:malonyl-[acyl-carrier-protein] C-acyltransferase (decarboxylating) | Malonyl-acyl-carrierprotein- + Acetyl-ACP → CO2 + Acetoacetyl-ACP + ACP | cytosol | 2.3.1.179, 2.3.1.180, 2.3.1.41 | GMHOLO_01235 | -
rxn05339_c0: (3R)-3-Hydroxybutanoyl-[acyl-carrier protein]:NADP+ oxidoreductase | NADP + (R)-3-Hydroxybutanoyl-[acyl-carrier protein] ⇌ NADPH + Acetoacetyl-ACP | cytosol | 1.1.1.100, 2.3.1.85, 2.3.1.86 | GMHOLO_03335 or GMHOLO_05290 or GMHOLO_05485 or GMHOLO_01235 | -
rxn05351_c0: Tetradecanoyl-[acyl-carrier protein]:malonyl-CoA C-acyltransferase(decarboxylating, oxoacyl- and enoyl-reducing and thioester-hydrolysing) | NADPH + 2 H+ + (2E)-Tetradecenoyl-[acp] → NADP + Myristoyl-ACP | cytosol | 1.3.1.10, 2.3.1.85 | GMHOLO_01235 | -
rxn05344_c0: Tetradecanoyl-[acyl-carrier protein]:malonyl-[acyl-carrier-protein] C-acyltransferase (decarboxylating) | Myristoyl-ACP + Malonyl-acyl-carrierprotein- → CO2 + 3-oxohexadecanoyl-acp + ACP | cytosol | 2.3.1.179, 2.3.1.180, 2.3.1.41 | GMHOLO_01235 | -
rxn05336_c0: (3R)-3-Hydroxypalmitoyl-[acyl-carrier-protein]:NADP+ oxidoreductase | NADP + R-3-hydroxypalmitoyl-acyl-carrierprotein- ⇌ NADPH + 3-oxohexadecanoyl-acp | cytosol | 1.1.1.100, 2.3.1.85, 2.3.1.86 | GMHOLO_03335 or GMHOLO_05290 or GMHOLO_05485 or GMHOLO_01235 | -
rxn05340_c0: (3R)-3-Hydroxydodecanoyl-[acyl-carrier-protein]:NADP+ oxidoreductase | NADP + D-3-Hydroxydodecanoyl-[acp] ⇌ NADPH + 3-oxododecanoyl-acp | cytosol | 1.1.1.100, 2.3.1.85, 2.3.1.86 | GMHOLO_03335 or GMHOLO_05290 or GMHOLO_05485 or GMHOLO_01235 | -
rxn05356_c0: Decanoyl-[acyl-carrier protein]:malonyl-CoA C-acyltransferase(decarboxylating, oxoacyl- and enoyl-reducing and thioester-hydrolysing) | NADPH + 2 H+ + (2E)-Decenoyl-[acp] → NADP + Decanoyl-ACP | cytosol | 1.3.1.10, 2.3.1.85 | GMHOLO_01235 | -
rxn05348_c0: Decanoyl-[acyl-carrier protein]:malonyl-[acyl-carrier-protein] C-acyltransferase (decarboxylating) | Decanoyl-ACP + Malonyl-acyl-carrierprotein- → CO2 + 3-oxododecanoyl-acp + ACP | cytosol | 2.3.1.179, 2.3.1.180, 2.3.1.41 | GMHOLO_01235 | -
rxn05338_c0: (3R)-3-Hydroxydecanoyl-[acyl-carrier-protein]:NADP+ oxidoreductase | NADP + (R)-3-Hydroxydecanoyl-[acyl-carrier protein] ⇌ NADPH + H+ + 3-oxodecanoyl-acp | cytosol | 1.1.1.100, 2.3.1.85, 2.3.1.86 | GMHOLO_03335 or GMHOLO_05290 or GMHOLO_05485 or GMHOLO_01235 | -
rxn05357_c0: Hexanoyl-[acyl-carrier protein]:oxoacyl- and enoyl-reducing and thioester-hydrolysing) | NADPH + H+ + (2E)-Hexenoyl-[acp] → NADP + Hexanoyl-ACP | cytosol | 1.3.1.10, 1.3.1.39, 2.3.1.85 | GMHOLO_01235 | -
rxn05350_c0: hexanoyl-[acyl-carrier protein]:malonyl-[acyl-carrier-protein] C-acyltransferase (decarboxylating) | H+ + Hexanoyl-ACP + Malonyl-acyl-carrierprotein- → CO2 + 3-oxooctanoyl-acp + ACP | cytosol | 2.3.1.179, 2.3.1.180, 2.3.1.41 | GMHOLO_01235 | -
rxn05341_c0: (3R)-3-Hydroxyoctanoyl-[acyl-carrier-protein]:NADP+ oxidoreductase | NADP + (R)-3-Hydroxyoctanoyl-[acyl-carrier protein] ⇌ NADPH + H+ + 3-oxooctanoyl-acp | cytosol | 1.1.1.100, 2.3.1.85, 2.3.1.86 | GMHOLO_03335 or GMHOLO_05290 or GMHOLO_05485 or GMHOLO_01235 | -
rxn00947_c0: Palmitate:CoA ligase (AMP-forming) | ATP + CoA + Palmitate → PPi + AMP + H+ + Palmitoyl-CoA | cytosol | 6.2.1.3 | GMHOLO_04020 or GMHOLO_04620 or GMHOLO_05225 or GMHOLO_07560 | -
rxn05342_c0: (3R)-3-Hydroxytetradecanoyl-[acyl-carrier-protein]:NADP+ oxidoreductase | NADP + HMA ⇌ NADPH + 3-oxotetradecanoyl-acp | cytosol | 1.1.1.100, 2.3.1.85, 2.3.1.86 | GMHOLO_03335 or GMHOLO_05290 or GMHOLO_05485 or GMHOLO_01235 | -
rxn05354_c0: Hexadecanoyl-[acyl-carrier protein:malonyl-CoA C-acyltransferase(decarboxylating, oxoacyl- and enoyl-reducing and thioester-hydrolysing) | NADPH + H+ + (2E)-Hexadecenoyl-[acp] → NADP + hexadecanoyl-acp | cytosol | 1.3.1.10, 2.3.1.85 | GMHOLO_01235 | -
rxn00533_c0: Acetyl-CoA:carbon-dioxide ligase (ADP-forming) | ATP + Acetyl-CoA + H2CO3 → ADP + Phosphate + H+ + Malonyl-CoA | cytosol | 6.4.1.2 | GMHOLO_01230 or GMHOLO_01230 | -
rxn05355_c0: Dodecanoyl-[acyl-carrier protein]: malonyl-CoA C-acyltransferase(decarboxylating, oxoacyl- and enoyl-reducing and thioester-hydrolysing) | NADPH + 2 H+ + (2E)-Dodecenoyl-[acp] → NADP + Dodecanoyl-ACP | cytosol | 1.3.1.10, 1.3.1.39, 2.3.1.85 | GMHOLO_01235 | -
rxn05345_c0: dodecanoyl-[acyl-carrier-protein]:malonyl-[acyl-carrier-protein] C-acyltransferase (decarboxylating) | Dodecanoyl-ACP + Malonyl-acyl-carrierprotein- → CO2 + 3-oxotetradecanoyl-acp + ACP | cytosol | 2.3.1.179, 2.3.1.180, 2.3.1.41 | GMHOLO_01235 | -
rxn05352_c0: Octanoyl-[acyl-carrier protein]:malonyl-CoA C-acyltransferase(decarboxylating, oxoacyl- and enoyl-reducing and thioester-hydrolysing) | NADPH + H+ + (2E)-Octenoyl-[acp] → NADP + Octanoyl-ACP | cytosol | 1.3.1.10, 1.3.1.39, 2.3.1.85 | GMHOLO_01235 | -
rxn05343_c0: Octanoyl-[acyl-carrier protein]:malonyl-[acyl-carrier-protein] C-acyltransferase (decarboxylating) | Octanoyl-ACP + Malonyl-acyl-carrierprotein- → CO2 + 3-oxodecanoyl-acp + ACP | cytosol | 2.3.1.179, 2.3.1.180, 2.3.1.41 | GMHOLO_01235 | -

Genes: GMHOLO_01235, GMHOLO_03335, GMHOLO_05290, GMHOLO_05485, GMHOLO_04020, GMHOLO_04620, GMHOLO_05225, GMHOLO_07560, GMHOLO_01230